Arginine and proline metabolism in Lactiplantibacillus plantarum WCFS1
Subsystem of Model Exported from COBRA Toolbox (saranicolesousa/Project), a genome-scale metabolic model of Lactiplantibacillus plantarum WCFS1. It holds 12 reactions and 15 genes.
The model file names no subsystems; reactions are grouped by the subsystem or pathway that their identifiers have in BiGG, VMH, KEGG or MetaCyc, so a group may be only a fragment of its pathway.

1. glutamate 5 semialdehyde dehydrogenase (G5SD), EC 1.2.1.41
   L Glutamate 5 phosphate + H + Nicotinamide adenine dinucleotide phosphate reduced -> L Glutamate 5 semialdehyde + NADP+ + Phosphate  (cytosol)
   Genes: COBRAProtein153 [lp_0017]

2. L glutamate 5 semialdehyde dehydratase spontaneous (G5SADs)
   L Glutamate 5 semialdehyde <-> 1 Pyrroline 5 carboxylate + H2O + H  (cytosol)

3. pyrroline 5 carboxylate reductase (P5CR), EC 1.5.1.2
   1 Pyrroline 5 carboxylate + 2 H + Nicotinamide adenine dinucleotide phosphate reduced <-> NADP+ + L Proline  (cytosol)
   Genes: COBRAProtein657 [lp_0561]

4. 4 aminobutyrate transaminase (ABTA), EC 2.6.1.19
   4 Aminobutanoate + 2 Oxoglutarate -> L Glutamate + Succinic semialdehyde  (cytosol)
   Genes: COBRAProtein263 [lp_1721]

5. acetylornithine transaminase (ACOTA), EC 2.6.1.11
   N2 Acetyl L ornithine + 2 Oxoglutarate <-> N Acetyl L glutamate 5 semialdehyde + L Glutamate  (cytosol)
   Genes: COBRAProtein421 [lp_0531]

6. N acetyl g glutamyl phosphate reductase (AGPR), EC 1.2.1.38
   N Acetyl L glutamate 5 semialdehyde + NADP+ + Phosphate <-> N Acetyl L glutamyl 5 phosphate + H + Nicotinamide adenine dinucleotide phosphate reduced  (cytosol)
   Genes: COBRAProtein317 [lp_0487] or COBRAProtein318 [lp_0528]

7. succinate semialdehyde dehydrogenase NADP (SSALy), EC 1.2.1.16, 1.2.1.79
   H2O + NADP+ + Succinic semialdehyde -> 2 H + Nicotinamide adenine dinucleotide phosphate reduced + Succinate  (cytosol)
   Genes: COBRAProtein279 [lp_3092]

8. succinate semialdehyde dehydrogenase NAD (SSALx), EC 1.2.1.16, 1.2.1.24
   H2O + NAD+ + Succinic semialdehyde -> 2 H + Nicotinamide adenine dinucleotide reduced + Succinate  (cytosol)
   Genes: COBRAProtein279 [lp_3092]

9. acetylglutamate kinase (ACGK), EC 2.7.2.8
   N Acetyl L glutamate + ATP -> N Acetyl L glutamyl 5 phosphate + ADP  (cytosol)
   Genes: COBRAProtein115 [lp_0488] or COBRAProtein629 [lp_0530]

10. argininosuccinate synthase (ARGSS), EC 6.3.4.5
   L Aspartate + ATP + L Citrulline -> AMP + N omega L Arginino succinate + H + Diphosphate  (cytosol)
   Genes: COBRAProtein684 [lp_0775]

11. argininosuccinate lyase (ARGSL), EC 4.3.2.1
   N omega L Arginino succinate <-> L Arginine + Fumarate  (cytosol)
   Genes: COBRAProtein689 [lp_0776]

12. carbamoyl phosphate synthase glutamine hydrolysing (CBPS), EC 6.3.5.5
   2 ATP + L Glutamine + H2O + Bicarbonate -> 2 ADP + Carbamoyl phosphate + L Glutamate + 2 H + Phosphate  (cytosol)
   Genes: (COBRAProtein589 [lp_0527] and COBRAProtein588 [lp_0526]) or (COBRAProtein591 [lp_2701] and COBRAProtein590 [lp_2700])